One subsystem of Model Exported from COBRA Toolbox (emilpaulitz/PCM), a genome-scale metabolic model of an organism or community that the file does not name: 5 reactions and 2 genes.

- Malate + NAD+ + 0.00206286 prot_G00688 => NADH + Oxaloacetate + H+, proton in the chloroplast. (S)-malate:NAD+ oxidoreductase (EC 1.1.1.37), encoded by ATBay_0_3G43560.
- NADH + Oxaloacetate + H+, proton + 0.0021426 prot_G00688 => Malate + NAD+ in the chloroplast. (S)-malate:NAD+ oxidoreductase (reversible) (EC 1.1.1.37), encoded by ATBay_0_3G43560.
- H2O, water + [FA0705] CoA 2:0 [Acetyl coenzyme A] + Oxaloacetate + 0.447825 prot_standard => H+, proton + Citrate + CoA in the chloroplast. acetyl-CoA:oxaloacetate C-acetyltransferase (thioester-hydrolysing) (EC 2.3.3.1, 2.3.3.3, 2.3.3.5, 2.3.3.16), no gene assigned.
- Citrate + 4.73108 prot_G00594 => H2O, water + cis-Aconitate in the chloroplast. citrate hydro-lyase (cis-aconitate-forming) (EC 4.2.1.3), encoded by ATBay_0_2G13600.
- H2O, water + cis-Aconitate + 4.82206 prot_G00594 => Citrate in the chloroplast. citrate hydro-lyase (cis-aconitate-forming) (reversible) (EC 4.2.1.3), encoded by ATBay_0_2G13600.

Genes: ATBay_0_3G43560, ATBay_0_2G13600

Subsystem: MetaCyc:glyoxylate cycle